A KEGG organism pathway
Organism: Altererythrobacter sp. BO-6 (Prokaryotes > Bacteria > Alphaproteobacteria > Altererythrobacter)
The steps and any description are KEGG's general ones. This genome's genes are matched to them by orthology.

Interactions and regulation (reference wiring, genes placed by orthology)
  Orthophosphate is linked to the complex of G6N82_01875 [pstB] + pstA + pstC + G6N82_07745 [pstS] (relation type not given).
  Lipoprotein is linked to the complex of G6N82_00320 [lolD] + G6N82_00315 [lolC_E_F] (relation type not given).
  Lipopolysaccharide is linked to the complex of lptB + lptG + G6N82_06295 [lptF] (relation type not given).
  Heme is linked to the complex of ccmA + G6N82_12595 [ccmB] + ccsA (relation type not given).
  Betaine/Choline/L-Proline is linked to the complex of G6N82_07690 [opuA] + G6N82_07695 [opuC] (relation type not given).
  Phospholipid is linked to the complex of G6N82_12175 [mlaF] + G6N82_12180 [mlaD] (relation type not given).

Genes
  G6N82_07695: ABC transporter permease subunit [K05845]
  G6N82_07690: ABC transporter ATP-binding protein [K05847; EC 7.6.2.9]
  G6N82_12180: MCE family protein [K02067]
  G6N82_12175: ATP-binding cassette domain-containing protein [K02065]
  G6N82_07745: phosphate ABC transporter substrate-binding protein [K02040]
  pstC (G6N82_01865): phosphate ABC transporter permease subunit PstC [K02037]
  pstA (G6N82_01870): phosphate ABC transporter permease PstA [K02038]
  G6N82_01875: phosphate ABC transporter ATP-binding protein [K02036; EC 7.3.2.1]
  G6N82_00315: lipoprotein-releasing ABC transporter permease subunit [K09808]
  G6N82_00320: ABC transporter ATP-binding protein [K09810; EC 7.6.2.-]
  ccsA (G6N82_02865): cytochrome c biogenesis protein CcsA [K02195]
  G6N82_12595: heme ABC transporter permease CcmB [K02194]
  ccmA (G6N82_12600): heme ABC exporter ATP-binding protein CcmA [K02193; EC 7.6.2.5]
  G6N82_06295: LptF/LptG family permease [K07091]
  lptG (G6N82_06300): LPS export ABC transporter permease LptG [K11720]
  lptB (G6N82_09990): LPS export ABC transporter ATP-binding protein [K06861; EC 7.5.2.5]
  lptB (G6N82_14350): LPS export ABC transporter ATP-binding protein [K06861; EC 7.5.2.5]
  G6N82_07265: cell division protein [K09811]
  ftsE (G6N82_07270): cell division ATP-binding protein FtsE [K09812]
  G6N82_11115: ABC transporter ATP-binding protein/permease [K24821]
  G6N82_14000: type I secretion system permease/ATPase [K12541]

This pathway is ABC transporters - Altererythrobacter sp. BO-6.
KEGG pathway alh02010
Class: Environmental Information Processing > Membrane transport
